One subsystem of SRR9220250.asm1 (Gibbons-Lab/2021_microbiome_course_data), a genome-scale metabolic model of an organism or community that the file does not name: 4 reactions and 11 genes.
The model file names no subsystems; reactions are grouped by the subsystem or pathway that their identifiers have in BiGG, VMH, KEGG or MetaCyc, so a group may be only a fragment of its pathway.

1. Methylglyoxal synthase, EC 4.2.3.3
   Dihydroxyacetone phosphate -> Methylglyoxal + Phosphate  (cytosol)
   Genes: k141_24_32 or k141_59_18 (can also be spontaneous)
   Rhea 17937, 17938; KEGG R01016; MetaNetX MNXR101551

2. Aldose reductase (methylglyoxal), EC 1.1.1.-
   H+ + Methylglyoxal + NADPH -> Acetol cytosol + NADP+  (cytosol)
   Genes: k141_12_1 or k141_1_50 or k141_68_18 or k141_76_1 or k141_80_26 or k141_80_60 or k141_90_119
   Rhea 27986, 27987; KEGG R02528; MetaNetX MNXR95788

3. D-Lactaldehyde:NAD+ 1-oxidoreductase, EC 1.1.1.78, 1.1.1.79
   H+ + Methylglyoxal + NADH -> D-Lactaldehyde + NAD+  (cytosol)
   Genes: k141_1_50 or k141_77_7 or k141_90_119
   Rhea 24528, 24529; KEGG R02527; MetaNetX MNXR101008

4. Lacaldehyde reductase (R-propane-1,2-diol forming), EC 1.1.1.77
   H+ + D-Lactaldehyde + NADH <-> (R)-Propane-1,2-diol + NAD+  (cytosol)
   Genes: k141_1_50 or k141_24_71
   Rhea 23872, 23873; KEGG R03080; MetaNetX MNXR95713

Genes: k141_12_1, k141_1_50, k141_68_18, k141_76_1, k141_80_26, k141_80_60, k141_90_119, k141_77_7, k141_24_71, k141_24_32, k141_59_18

Subsystem: Methylglyoxal Metabolism